Limonene and pinene degradation in Mesorhizobium sp. (strain BNC1)
Subsystem of Path2Models BMID000000140288, a genome-scale metabolic model of Mesorhizobium sp. (strain BNC1). It holds 8 reactions and 12 genes.
The model assigns no subsystems; reactions are grouped by the KEGG pathway of their KEGG reaction, so a group may be only a fragment of its pathway. Arrows are two-way because the pipeline did not curate directions.

- H2O + (4R)-limonene 1beta,2beta-epoxide + NAD(+) <=> H(+) + NADH(2-) + dioxygen + (4R)-limonene in the intracellular. limonene 1,2-monooxygenase (EC 1.14.13.107), encoded by Meso_3721. KEGG R06398.
- H2O + (4R)-limonene 1beta,2beta-epoxide + NADP(+) <=> H(+) + dioxygen + NADPH + (4R)-limonene in the intracellular. limonene,NADPH:oxygen oxidoreductase (EC 1.14.13.107), encoded by Meso_3721. KEGG R09393.
- H2O + a (4S)-1,2-epoxymenth-8-ene + NAD(+) <=> H(+) + NADH(2-) + dioxygen + (4S)-limonene in the intracellular. (S)-limonene,NADH:oxygen oxidoreductase (EC 1.14.13.107), encoded by Meso_3721. KEGG R09385.
- H2O + NADP(+) + a (4S)-1,2-epoxymenth-8-ene <=> H(+) + dioxygen + NADPH + (4S)-limonene in the intracellular. (S)-limonene,NADPH:oxygen oxidoreductase (EC 1.14.13.107), encoded by Meso_3721. KEGG R09389.
- H2O + perillyl aldehyde + NAD(+) <=> 2 H(+) + NADH(2-) + perillate in the intracellular. Aldehyde:NAD+ oxidoreductase (EC 1.2.1.3), encoded by Meso_0313 or Meso_1958 or Meso_2524 or Meso_3627 or Meso_3974 or Meso_4607. KEGG R06366.
- H2O + (2Z)-5-isopropyl-2-methylhexa-2,5-dienal + NAD(+) <=> H(+) + H(+) + NADH(2-) + cis-2-Methyl-5-isopropylhexa-2,5-dienoic acid in the intracellular. cis-2-Methyl-5-isopropylhexa-2,5-dienal dehydrogenase (EC 1.2.1.-), encoded by Meso_1869. KEGG R06407.
- 3-Hydroxy-2,6-dimethyl-5-methylene-heptanoyl-CoA <=> trans-2-Methyl-5-isopropylhexa-2,5-dienoyl-CoA + H2O in the intracellular. trans-2-Methyl-5-isopropylhexa-2,5-dienoyl-CoA hydro-lyase (EC 4.2.1.17), encoded by Meso_0021 or Meso_1524 or Meso_3752 or Meso_4101. KEGG R06412.
- 3-Hydroxy-2,6-dimethyl-5-methylene-heptanoyl-CoA <=> cis-2-Methyl-5-isopropylhexa-2,5-dienoyl-CoA + H2O in the intracellular. cis-2-Methyl-5-isopropylhexa-2,5-dienoyl-CoA hydro-lyase (EC 4.2.1.17), encoded by Meso_0021 or Meso_1524 or Meso_3752 or Meso_4101. KEGG R06411.